Path2Models BMID000000140846: Glycerolipid metabolism
Organism: Zymomonas mobilis subsp. mobilis (strain NCIB 11163)
3 reactions and 4 genes.
The model assigns no subsystems; reactions are grouped by the KEGG pathway of their KEGG reaction, so a group may be only a fragment of its pathway. Arrows are two-way because the pipeline did not curate directions.

- H(+) + 3-phospho-D-glycerate + ADP <-> D-glycerate + ATP in the intracellular. ATP:(R)-glycerate 3-phosphotransferase (EC 2.7.1.31), encoded by Za10_1130.
- a 1,2-diacylglycerol-3-phosphate + CoA <-> 1-acyl-sn-glycerol 3-phosphate + acyl-CoA in the intracellular. acyl-CoA:1-acyl-sn-glycerol-3-phosphate 2-O-acyltransferase (EC 2.3.1.51), encoded by Za10_0827.
- CoA + 1-acyl-sn-glycerol 3-phosphate <-> acyl-CoA + sn-glycerol 3-phosphate(2-) in the intracellular. acyl-CoA:sn-glycerol-3-phosphate 1-O-acyltransferase (EC 2.3.1.15), encoded by Za10_0134 or Za10_1244.

Genes: Za10_1130, Za10_0827, Za10_0134, Za10_1244